A KEGG organism pathway
Organism: Corynebacterium glutamicum B253 (Prokaryotes > Bacteria > Actinomycetota > Corynebacterium)
Projected from a reference pathway through KEGG orthologs, so not all of it need apply to this organism.

Reaction sequence 1
1. D-Glucose 1-phosphate => dTDP-glucose. dTTP + D-Glucose 1-phosphate <=> Diphosphate + dTDP-glucose (R02328, EC 2.7.7.24). Catalysed by glucose-1-phosphate thymidylyltransferase: SB89_01855.
2. dTDP-glucose => dTDP-4-oxo-6-deoxy-D-glucose. dTDP-glucose <=> dTDP-4-oxo-6-deoxy-D-glucose + H2O (R06513, EC 4.2.1.46). Catalysed by dTDP-glucose 4,6-dehydratase: SB89_01865.
3. dTDP-4-oxo-6-deoxy-D-glucose <=> dTDP-4-dehydro-beta-L-rhamnose (R06514, EC 5.1.3.13). Catalysed by dTDP-4-dehydrorhamnose 3,5-epimerase/reductase: SB89_01860.
4. dTDP-4-dehydro-beta-L-rhamnose => dTDP-L-rhamnose. dTDP-L-rhamnose + NADP+ <=> dTDP-4-dehydro-beta-L-rhamnose + NADPH + H+ (R02777, EC 1.1.1.133). Catalysed by dTDP-4-dehydrorhamnose 3,5-epimerase/reductase: SB89_01860.

Reaction sequence 2
1. UDP-N-acetyl-alpha-D-glucosamine <=> UDP-N-acetyl-D-mannosamine (R00420, EC 5.1.3.14). Catalysed by UDP-N-acetylglucosamine 2-epimerase (non-hydrolysing): SB89_01935.
2. UDP-N-acetyl-D-mannosamine => UDP-N-acetyl-D-mannosaminouronate. UDP-N-acetyl-D-mannosamine + 2 NAD+ + H2O <=> UDP-N-acetyl-D-mannosaminouronate + 2 NADH + 2 H+ (R03317, EC 1.1.1.336). Catalysed by UDP-N-acetyl-D-mannosaminuronic acid dehydrogenase: SB89_02070.

Further reactions
  UDP-glucose => UDP-glucuronate. UDP-glucose + H2O + 2 NAD+ <=> UDP-glucuronate + 2 NADH + 2 H+ (R00286, EC 1.1.1.22). Catalysed by UDPglucose 6-dehydrogenase: SB89_13410.
  UDP-N-acetyl-2-amino-2-deoxy-D-glucuronate => UDP-2-acetamido-2-deoxy-alpha-D-ribo-hex-3-uluronate. UDP-N-acetyl-2-amino-2-deoxy-D-glucuronate + NAD+ <=> UDP-2-acetamido-2-deoxy-alpha-D-ribo-hex-3-uluronate + NADH + H+ (R10140, EC 1.1.1.335). Catalysed by UDP-N-acetyl-2-amino-2-deoxyglucuronate dehydrogenase: SB89_12425.
  D-Glucose 1-phosphate <=> UDP-glucose. UTP + D-Glucose 1-phosphate <=> Diphosphate + UDP-glucose (R00289, EC 2.7.7.9). Catalysed by UTP--glucose-1-phosphate uridylyltransferase: SB89_02080, SB89_04660.
  N-Acetyl-alpha-D-glucosamine 1-phosphate => UDP-N-acetyl-alpha-D-glucosamine. UTP + N-Acetyl-alpha-D-glucosamine 1-phosphate <=> Diphosphate + UDP-N-acetyl-alpha-D-glucosamine (R00416, EC 2.7.7.23). Catalysed by bifunctional UDP-N-acetylglucosamine pyrophosphorylase / glucosamine-1-phosphate N-acetyltransferase: glmU (SB89_04965).

Other genes on the map
  SB89_01750: UDP-glucose 4-epimerase [K01784; EC 5.1.3.2]
  SB89_08735: UDP-glucose 4-epimerase [K01784; EC 5.1.3.2]
  SB89_13610: UDP-galactopyranose mutase [K01854; EC 5.4.99.9]
  SB89_03920: mannose-6-phosphate isomerase [K01809; EC 5.3.1.8]
  manB (SB89_03910): phosphomannomutase [K01840; EC 5.4.2.8]
  SB89_03625: phosphoglucomutase [K01840; EC 5.4.2.8]

Compounds on the reference map, across all species
UDP-glucose; UDP-N-acetyl-alpha-D-glucosamine; UDP-alpha-D-galactose; D-Fructose 6-phosphate; GDP-mannose; D-Glucose 1-phosphate; CMP-N-acetylneuraminate; UDP-glucuronate; UDP-N-acetyl-D-galactosamine; N-Acetylneuraminate; D-Mannose 6-phosphate; GDP-L-fucose; CDP-glucose; UDP-D-galacturonate; D-Mannose 1-phosphate; N-Acetyl-D-mannosamine; dTDP-4-dehydro-beta-L-rhamnose; dTDP-glucose; UDP-N-acetyl-D-mannosamine; CDP-4-dehydro-6-deoxy-D-glucose; GDP-4-dehydro-6-deoxy-D-mannose; CDP-abequose; UDP-L-iduronate; GDP-6-deoxy-D-talose; GDP-6-deoxy-D-mannose; dTDP-6-deoxy-beta-L-talose; dTDP-L-rhamnose; CDP-3,6-dideoxy-D-glucose; CDP-3,6-dideoxy-D-mannose; UDP-alpha-D-galactofuranose; dTDP-4-amino-4,6-dideoxy-D-glucose; CDP-4-dehydro-3,6-dideoxy-D-glucose; dTDP-4-amino-4,6-dideoxy-D-galactose; N-Acetyl-alpha-D-glucosamine 1-phosphate; UDP-N-acetyl-2-amino-2-deoxy-D-glucuronate; UDP-2-acetamido-4-dehydro-2,6-dideoxyglucose; UDP-2-acetamido-4-amino-2,4,6-trideoxy-alpha-D-glucose; dTDP-4-acetamido-4,6-dideoxy-D-glucose; UDP-N-acetyl-D-mannosaminouronate; dTDP-D-fucose; dTDP-4-oxo-6-deoxy-D-glucose; dTDP-3-oxo-6-deoxy-D-glucose; dTDP-3-amino-3,6-dideoxy-D-glucose; UDP-N-acetyl-D-galactosaminuronic acid; CDP-4-dehydro-3,6-dideoxy-D-glucose epimer; CDP-ascarylose; UDP-2,3-diacetamido-2,3-dideoxy-alpha-D-glucuronate; UDP-2,3-diacetamido-2,3-dideoxy-alpha-D-mannuronate; UDP-2-acetamido-2,6-dideoxy-beta-L-arabino-hexos-4-ulose; dTDP-3-amino-3,6-dideoxy-alpha-D-galactopyranose; dTDP-3-dehydro-6-deoxy-alpha-D-galactopyranose; UDP-4-amino-4,6-dideoxy-N-acetyl-beta-L-altrosamine; UDP-2,4-bis(acetamido)-2,4,6-trideoxy-beta-L-altropyranose; 2,4-Bis(acetamido)-2,4,6-trideoxy-beta-L-altropyranose; Pseudaminic acid; CMP-pseudaminic acid; dTDP-3-acetamido-3,6-dideoxy-alpha-D-galactopyranose; UDP-2-acetamido-3-amino-2,3-dideoxy-alpha-D-glucuronate; UDP-2-acetamido-2-deoxy-alpha-D-ribo-hex-3-uluronate; dTDP-4-acetamido-4,6-dideoxy-alpha-D-galactose; GDP-4-dehydro-3,6-dideoxy-alpha-D-mannose; GDP-beta-L-colitose; GDP-4-amino-4,6-dideoxy-alpha-D-mannose; GDP-4-acetamido-4,6-dideoxy-alpha-D-mannose; dTDP-alpha-D-fucofuranose; UDP-2-acetamido-2,6-dideoxy-beta-L-talose; UDP-2-acetamido-2,6-dideoxy-beta-L-lyxo-4-hexulose; UDP-N-acetyl-beta-L-fucosamine; UDP-2-acetamido-2-deoxy-alpha-D-galacturonamide; UDP-2,3-dideoxy-2-acetamido-3-acetamidino-alpha-D-mannuronic acid; UDP-2-acetamido-4-(D-alanylamino)-2,4,6-trideoxy-alpha-D-glucopyranose; UDP-2-acetamido-4-(D-alanylamino)-2,4,6-trideoxy-alpha-D-mannopyranose; 2-Acetamido-4-(D-alanylamino)-2,4,6-trideoxy-D-mannopyranose; 5-N-Acetyl-7-N-(D-alanyl)-legionaminic acid; CMP-5-N-acetyl-7-N-(D-alanyl)-legionaminic acid; UDP-2,4-diacetamido-2,4,6-trideoxy-beta-L-idose; UDP-2,4-diacetamido-2,4,6-trideoxy-beta-L-gulose; 2,4-Diacetamido-2,4,6-trideoxy-beta-L-gulose; 5,7-Diacetamido-3,5,7,9-tetradeoxy-L-glycero-D-galacto-non-2-ulosonic acid; CMP-5,7-diacetamido-3,5,7,9-tetradeoxy-L-glycero-D-galacto-non-2-ulosonic acid; dTDP-3-acetamido-3,6-dideoxy-alpha-D-glucose; UDP-2-acetamido-2,6-dideoxy-beta-L-mannose; UDP-2-acetamido-2,6-dideoxy-beta-L-glucose; UDP-2-acetamido-2,6-dideoxy-alpha-D-galactose; UDP-2-acetamido-2,6-dideoxy-alpha-D-glucose; UDP-2,6-dideoxy-2-acetamidino-beta-L-galactose; UDP-4-amino-4,6-dideoxy-N-acetyl-beta-L-idosamine; GDP-N-formyl-alpha-D-perosamine; UDP-2-acetamido-4-amino-2,4,6-trideoxy-D-galactose; UDP-2-acetamido-2-deoxy-L-altruronic acid

This pathway is O-Antigen nucleotide sugar biosynthesis - Corynebacterium glutamicum B253.
KEGG pathway cgx00541
Class: Metabolism > Glycan biosynthesis and metabolism

The O-antigen is a repetitive glycan polymer with a repeat unit of two to six sugar residues, and comprises the outermost and immunogenic domain of the lipopolysaccharide (map00540). Most of the sugar residues are derived from nucleotide sugars and the genes for their biosynthesis seem to be well conserved among Gram-negative bacterial species. They include UDP-sugars synthesized from Glc-1P via UDP-Glc or from GlcNAc-1P via UDP-GlcNAc, GDP-sugars synthesized from Fru-6P via GDP-Man, and dTDP-sugars and CDP-sugars synthesized from Glc-1P via dTDP-Glc and CDP-Glc, respectively. CMP-sugars are also synthesized from UDP-GlcNAc. The O-antigen nucleotide sugar biosynthesis genes often form gene clusters with glycosyltransferase genes and other processing genes such as for translocation and polymerization.

Modules complete in this genome
  dTDP-L-Rha biosynthesis, Glc-1P => dTDP-L-Rha (M00793)
  UDP-ManNAcA biosynthesis, UDP-GlcNAc => UDP-ManNAcA (M01014)

Related pathways
  Amino sugar and nucleotide sugar metabolism
